bin15_IDBA_re-assembly_contigs.fa_assembly.RAST.mdl (vicru93/Community-scale-metabolic-modelling-in-AD): Transport, Inner Membrane
Organism: an organism or community that the file does not name
8 reactions and 8 genes.
The model file names no subsystems; reactions are grouped by the subsystem or pathway that their identifiers have in BiGG, VMH, KEGG or MetaCyc, so a group may be only a fragment of its pathway.

1. Transport of putrescine, extracellular (rxn05687_c0)
   H+ [extracellular space] + Putrescine [extracellular space] => H+ [cytosol] + Putrescine [cytosol]
   Genes: bin15_IDBA_re-assembly_contigs.fa_assembly.RAST.CDS.1133_mRNA and bin15_IDBA_re-assembly_contigs.fa_assembly.RAST.CDS.1133

2. oligopeptide-transporting ATPase (rxn05539_c0), EC 3.6.3.23
   H2O [cytosol] + ATP [cytosol] + Cys-Gly [extracellular space] => ADP [cytosol] + Phosphate [cytosol] + H+ [cytosol] + Cys-Gly [cytosol]
   Genes: bin15_IDBA_re-assembly_contigs.fa_assembly.RAST.CDS.126_mRNA and bin15_IDBA_re-assembly_contigs.fa_assembly.RAST.CDS.126

3. formate transport in via proton symport (rxn05559_c0)
   Formate [extracellular space] + H+ [extracellular space] <=> Formate [cytosol] + H+ [cytosol]
   Genes: bin15_IDBA_re-assembly_contigs.fa_assembly.RAST.CDS.415 and bin15_IDBA_re-assembly_contigs.fa_assembly.RAST.CDS.415_mRNA

4. Uracil permease (rxn05197_c0), EC 2.A.40.-.-
   H+ [extracellular space] + Uracil [extracellular space] <=> H+ [cytosol] + Uracil [cytosol]
   Genes: bin15_IDBA_re-assembly_contigs.fa_assembly.RAST.CDS.1167_mRNA and bin15_IDBA_re-assembly_contigs.fa_assembly.RAST.CDS.1167

5. hydrogen transport via diffusion (extracellular to periplasm) (rxn08691_c0)
   H2 [cytosol] <=> H2 [extracellular space]

6. h2s transport (periplasm) (rxn08689_c0)
   H2S [cytosol] <=> H2S [extracellular space]

7. L-tryptophan transport in via proton symport (rxn05663_c0), EC 2.A.3.1.-
   L-Tryptophan [extracellular space] + H+ [extracellular space] => L-Tryptophan [cytosol] + H+ [cytosol]

8. D-glucose transport via PEP:Pyr PTS (rxn05226_c0)
   D-Glucose [extracellular space] + Phosphoenolpyruvate [cytosol] => D-glucose-6-phosphate [cytosol] + Pyruvate [cytosol]